One carbon pool by folate in Rahnella aquatilis (strain ATCC 33071 / DSM 4594 / JCM 1683 / NBRC 105701 / NCIMB 13365 / CIP 78.65)
Subsystem of Path2Models BMID000000140920, a genome-scale metabolic model of Rahnella aquatilis (strain ATCC 33071 / DSM 4594 / JCM 1683 / NBRC 105701 / NCIMB 13365 / CIP 78.65). It holds 26 reactions and 17 genes.
The model assigns no subsystems; reactions are grouped by the KEGG pathway of their KEGG reaction, so a group may be only a fragment of its pathway. Arrows are two-way because the pipeline did not curate directions.

1. 5,10-Methylenetetrahydrofolate:dUMP C-methyltransferase (MNXR5095_i), EC 2.1.1.45
   (6R)-5,10-methylenetetrahydrofolate + dUMP <=> dTMP + dihydrofolate(2-)  (intracellular)
   Genes: Rahaq2_0892

2. 5,6,7,8-tetrahydrofolate:NAD+ oxidoreductase (MNXR14705_i), EC 1.5.1.3
   H(+) + NADH(2-) + dihydrofolate(2-) <=> (6S)-5,6,7,8-tetrahydrofolate + NAD(+)  (intracellular)
   Genes: Rahaq2_3864

3. dihydrofolate:NAD+ oxidoreductase (MNXR14999_i), EC 1.5.1.3
   H(+) + NADH(2-) + folate <=> dihydrofolate(2-) + NAD(+)  (intracellular)
   Genes: Rahaq2_3864

4. 5,6,7,8-tetrahydrofolate:NADP+ oxidoreductase (MNXR1561_i), EC 1.5.1.3
   H(+) + dihydrofolate(2-) + NADPH <=> NADP(+) + (6S)-5,6,7,8-tetrahydrofolate  (intracellular)
   Genes: Rahaq2_3864

5. dihydrofolate:NADP+ oxidoreductase (MNXR2269_i), EC 1.5.1.3
   H(+) + NADPH + folate <=> dihydrofolate(2-) + NADP(+)  (intracellular)
   Genes: Rahaq2_3864

6. 5-methyltetrahydrofolate:NADP+ oxidoreductase (MNXR3645_i), EC 1.5.1.20, 1.7.99.5
   H(+) + (6R)-5,10-methylenetetrahydrofolate + NADPH <=> 5-methyltetrahydrofolate(2-) + NADP(+)  (intracellular)
   Genes: Rahaq2_4421

7. 5-Methyltetrahydrofolate:L-homocysteine S-methyltransferase (MNXR3495_i), EC 2.1.1.13, 2.1.1.14
   L-methionine zwitterion + (6S)-5,6,7,8-tetrahydrofolate <=> homocysteine zwitterion + 5-methyltetrahydrofolate(2-)  (intracellular)
   Genes: Rahaq2_4215 or Rahaq2_3469 or Rahaq2_4292 or Rahaq2_4625

8. 5-methyltetrahydrofolate:NAD+ oxidoreductase (MNXR3644_i), EC 1.5.1.20
   H(+) + NADH(2-) + (6R)-5,10-methylenetetrahydrofolate <=> 5-methyltetrahydrofolate(2-) + NAD(+)  (intracellular)
   Genes: Rahaq2_4421

9. 5-methyltetrahydrofolate:ferredoxin oxidoreductase (MNXR8683_i), EC 1.5.7.1
   2 H(+) + 2 reduced ferredoxin + (6R)-5,10-methylenetetrahydrofolate <=> 2 oxidized ferredoxin + 5-methyltetrahydrofolate(2-)  (intracellular)
   Genes: Rahaq2_4421

10. 5,6,7,8-tetrahydrofolate:NAD+ oxidoreductase (MNXR14706_i), EC 1.5.1.3
   2 H(+) + 2 NADH(2-) + folate <=> (6S)-5,6,7,8-tetrahydrofolate + 2 NAD(+)  (intracellular)
   Genes: Rahaq2_3864

11. 5,10-methylenetetrahydrofolate:NAD+ oxidoreductase (MNXR3643_i), EC 1.5.1.15, 1.5.1.5
   (6R)-5,10-methylenetetrahydrofolate + NAD(+) <=> NADH(2-) + (6R)-5,10-methenyltetrahydrofolate  (intracellular)
   Genes: Rahaq2_3281

12. R04326 (MNXR15637_i), EC 2.1.2.2
   H2O + N(1)-(5-phospho-D-ribosyl)glycinamide(1-) + (6R)-5,10-methenyltetrahydrofolate <=> 2 H(+) + N(2)-formyl-N(1)-(5-phospho-D-ribosyl)glycinamide(2-) + (6S)-5,6,7,8-tetrahydrofolate  (intracellular)
   Genes: Rahaq2_2915 or Rahaq2_3350

13. 10-Formyltetrahydrofolate:5'-phosphoribosylglycinamide formyltransferase (MNXR2551_i), EC 2.1.2.2
   H(+) + N(2)-formyl-N(1)-(5-phospho-D-ribosyl)glycinamide(2-) + (6S)-5,6,7,8-tetrahydrofolate <=> 10-formyltetrahydrofolate(2-) + N(1)-(5-phospho-D-ribosyl)glycinamide(1-)  (intracellular)
   Genes: Rahaq2_2915 or Rahaq2_3350 or Rahaq2_4225

14. 10-Formyltetrahydrofolate:5'-phosphoribosyl-5-amino-4-imidazolecarboxamide formyltransferase (MNXR588_i), EC 2.1.2.3
   10-formyltetrahydrofolate(2-) + 5-amino-1-(5-phospho-D-ribosyl)imidazole-4-carboxamide(2-) <=> 5-formamido-1-(5-phospho-D-ribosyl)imidazole-4-carboxamide(2-) + (6S)-5,6,7,8-tetrahydrofolate  (intracellular)
   Genes: Rahaq2_4225 or Rahaq2_2915 or Rahaq2_3350

15. 5,10-Methylenetetrahydrofolate:glycine hydroxymethyltransferase (MNXR2619_i), EC 2.1.2.1
   (6R)-5,10-methylenetetrahydrofolate + H2O + glycine <=> L-serine + (6S)-5,6,7,8-tetrahydrofolate  (intracellular)
   Genes: Rahaq2_1097 or Rahaq2_3577

16. S-aminomethyldihydrolipoylprotein:(6S)-tetrahydrofolate aminomethyltransferase (ammonia-forming) (MNXR55550_i), EC 2.1.2.10
   NH4(+) + dihydrolipoylprotein + (6R)-5,10-methylenetetrahydrofolate <=> (6S)-5,6,7,8-tetrahydrofolate + S(8)-aminomethyldihydrolipoylprotein  (intracellular)
   Genes: Rahaq2_3577 or Rahaq2_1097

17. 10-Formyltetrahydrofolate amidohydrolase (MNXR2317_i), EC 3.5.1.10
   H2O + 10-formyltetrahydrofolate(2-) <=> H(+) + formate + (6S)-5,6,7,8-tetrahydrofolate  (intracellular)
   Genes: Rahaq2_2025

18. Formate:tetrahydrofolate ligase (ADP-forming) (MNXR2319_i), EC 3.5.4.9, 6.3.4.3
   ATP + formate + (6S)-5,6,7,8-tetrahydrofolate <=> 10-formyltetrahydrofolate(2-) + ADP + phosphate  (intracellular)
   Genes: Rahaq2_2915 or Rahaq2_3350 or Rahaq2_4225

19. 5,10-Methenyltetrahydrofolate 5-hydrolase (decyclizing) (MNXR3641_i), EC 3.5.4.9, 6.3.4.3
   H2O + (6R)-5,10-methenyltetrahydrofolate <=> H(+) + 10-formyltetrahydrofolate(2-)  (intracellular)
   Genes: Rahaq2_3281

20. 10-Formyltetrahydrofolate:L-methionyl-tRNA N-formyltransferase (MNXR55425_i), EC 2.1.2.9
   (6S)-5,6,7,8-tetrahydrofolate + N-formylmethionyl-tRNA(fMet) <=> 10-formyltetrahydrofolate(2-) + Met-tRNA(Met)  (intracellular)
   Genes: Rahaq2_0394

21. 5,6,7,8-tetrahydrofolate:NADP+ oxidoreductase (MNXR14707_i), EC 1.5.1.3
   2 H(+) + 2 NADPH + folate <=> 2 NADP(+) + (6S)-5,6,7,8-tetrahydrofolate  (intracellular)
   Genes: Rahaq2_3864

22. 5,10-methylenetetrahydrofolate:NADP+ oxidoreductase (MNXR3642_i), EC 1.5.1.5
   (6R)-5,10-methylenetetrahydrofolate + NADP(+) <=> (6R)-5,10-methenyltetrahydrofolate + NADPH  (intracellular)
   Genes: Rahaq2_3281

23. 5-Formyltetrahydrofolate cyclo-ligase (ADP-forming) (MNXR55443_i), EC 6.3.3.2
   H(+) + ATP + 5-Formyltetrahydrofolate <=> H(+) + (6R)-5,10-methenyltetrahydrofolate + ADP + phosphate  (intracellular)
   Genes: Rahaq2_3584

24. S-Aminomethyldihydrolipoylprotein:(6S)-tetrahydrofolate aminomethyltransferase (ammonia-forming) (MNXR55428_i), EC 2.1.2.10
   H2O + (6R)-5,10-methenyltetrahydrofolate <=> H(+) + 5-Formyltetrahydrofolate  (intracellular)
   Genes: Rahaq2_3577

25. 5-Formiminotetrahydrofolate:L-glutamate N-formiminotransferase (MNXR32839_i), EC 2.1.2.5, 4.3.1.4
   L-glutamate + 5-formimidoyltetrahydrofolate(2-) <=> N-formimidoyl-L-glutamate(1-) + (6S)-5,6,7,8-tetrahydrofolate  (intracellular)
   Genes: Rahaq2_2259

26. 5,10-Methylenetetrahydrofolate:D-alanine 2-hydroxymethyltransferase (MNXR14750_i), EC 2.1.2.7
   D-alanine zwitterion + (6R)-5,10-methylenetetrahydrofolate + H2O <=> 2-methylserine zwitterion + (6S)-5,6,7,8-tetrahydrofolate  (intracellular)
   Genes: Rahaq2_1097 or Rahaq2_3577

Genes: Rahaq2_2915, Rahaq2_3350, Rahaq2_4225, Rahaq2_0892, Rahaq2_1097, Rahaq2_3577, Rahaq2_4215, Rahaq2_3469, Rahaq2_4292, Rahaq2_4625, Rahaq2_2025, Rahaq2_3864, Rahaq2_4421, Rahaq2_3281, Rahaq2_3584, Rahaq2_0394, Rahaq2_2259